Organism: Bos taurus
Category: Metabolite Pathway / Metabolic
Propagated by homology from SMP0033511

Summary
A triglyceride (TG, triacylglycerol, TAG, or triacylglyceride) is an ester derived from glycerol and three fatty acids. Triglycerides are the main constituents of body fat in humans and other animals, as well as vegetable fat. They are also present in the blood to enable the bidirectional transference of adipose fat and blood glucose from the liver, and are a major component of human skin oils (Wikipedia). De novo biosynthesis of triglycerides is also known as the phosphatidic acid pathway, and it is mainly associated with the liver and adipose tissue. All membrane-localized enzymes are coloured dark green in the image. First, dihydroxyacetone phosphate (or glycerone phosphate) from glycolysis is used by the cytosolic enzyme glycerol-3-phosphate dehydrogenase [NAD(+)] to synthesize sn-glycerol 3-phosphate. Second, the mitochondrial outer membrane enzyme glycerol-3-phosphate acyltransferase esterifies an acyl-group to the sn-1 position of sn-glycerol 3-phosphate to form 1-acyl-sn-glycerol 3-phosphate (lysophosphatidic acid or LPA). The next three steps are localized to the endoplasmic reticulum membrane. The enzyme 1-acyl-sn-glycerol-3-phosphate acyltransferase converts LPA into phosphatidic acid (1,2-diacyl-sn-glycerol 3-phosphate) by esterifying an acyl-group to the sn-2 position of the glycerol backbone. Next, magnesium-dependent phosphatidate phosphatase catalyzes the conversion of phosphatidic acid into diacylglycerol. Last, the enzyme diacylglycerol O-acyltransferase synthesizes triacylglycerol from diacylglycerol and a fatty acyl-CoA.

Proteins
Glycerol-3-phosphate dehydrogenase [NAD(+)], cytoplasmic (GPD1, Q5EA88); Dihydroxyacetone phosphate acyltransferase (GNPAT, A4IF87); Lipin 1 (LPIN1, E1BPE8); Diacylglycerol O-acyltransferase 1 (DGAT1, Q8MK44); 1-acyl-sn-glycerol-3-phosphate acyltransferase alpha (AGPAT1, Q95JH2)

Metabolites
Coenzyme A; DG(19:0/i-20:0/0:0); Dihydroxyacetone phosphate; Glycerol 3-phosphate; Hydrogen Ion; Isoeicosanoyl-CoA; Isoheneicosanoyl-CoA; LPA(19:0/0:0); NAD; NADH; Nonadecanoyl-CoA; PA(19:0/i-20:0); Phosphate; TG(19:0/i-20:0/i-21:0); Water

Steps
1. NADH + Dihydroxyacetone phosphate + Hydrogen Ion => NAD + Glycerol 3-phosphate; enzyme: Glycerol-3-phosphate dehydrogenase [NAD(+)], cytoplasmic (GPD1)
2. Nonadecanoyl-CoA + Glycerol 3-phosphate => Coenzyme A + LPA(19:0/0:0); enzyme: Dihydroxyacetone phosphate acyltransferase (GNPAT)
3. Transport: LPA(19:0/0:0) [Mitochondrial Outer Membrane] => LPA(19:0/0:0) [Endoplasmic Reticulum Membrane]
4. Isoeicosanoyl-CoA + LPA(19:0/0:0) => Coenzyme A + PA(19:0/i-20:0); enzyme: 1-acyl-sn-glycerol-3-phosphate acyltransferase alpha (AGPAT1)
5. Water + PA(19:0/i-20:0) => DG(19:0/i-20:0/0:0) + Phosphate; enzyme: Lipin 1 (LPIN1)
6. DG(19:0/i-20:0/0:0) + Isoheneicosanoyl-CoA => Coenzyme A + TG(19:0/i-20:0/i-21:0); enzyme: Diacylglycerol O-acyltransferase 1 (DGAT1)

Linked pathways
Glycolysis via Dihydroxyacetone phosphate

References
PMID 8944226, PMID 16305752, PMID 11860120, PMID 19393038, PMID 11827942, PMID 12077321

Pathway: De Novo Triacylglycerol Biosynthesis TG(19:0/i-20:0/i-21:0) (SMP0109018, PW110061)